KBase model GCF_000185885.1: Naphthalene degradation
Organism: Staphylococcus pseudintermedius HKU10-03
4 reactions and 2 genes.
The model file names no subsystems; reactions are grouped by the subsystem or pathway that their identifiers have in BiGG, VMH, KEGG or MetaCyc, so a group may be only a fragment of its pathway.

1. rxn04713 (rxn04713_c0), EC 2.8.3.-
   Succinyl-CoA + Naphthyl-2-methyl-succinic acid ⇌ Succinate + Naphthyl-2-methyl-succinyl-CoA  (cytosol)
   Genes: SPSINT_RS11595

2. salicylate,NADH:oxygen oxidoreductase (1-hydroxylating,decarboxylating) (rxn04724_c0), EC 1.14.13.1
   NADH + O2 + 2 H+ + 3-Methylsalicylate → H2O + NAD + CO2 + 3-Methylcatechol  (cytosol)
   Genes: SPSINT_RS10025

3. salicylate,NADH:oxygen oxidoreductase (1-hydroxylating,decarboxylating) (rxn04748_c0), EC 1.14.13.1
   NADH + O2 + 2 H+ + m-Cresotic acid → H2O + NAD + CO2 + 4-Methylcatechol  (cytosol)
   Genes: SPSINT_RS10025

4. salicylate,NADH:oxygen oxidoreductase (1-hydroxylating,decarboxylating) (rxn04745_c0), EC 1.14.13.1
   NADH + O2 + 2 H+ + 4-Hydroxymethylsalicylate → H2O + NAD + CO2 + 4-Hydroxymethylcatechol  (cytosol)
   Genes: SPSINT_RS10025